Phenylalanine metabolism in an organism or community that the file does not name
Subsystem of iPN730_etac (itsamit/Lachancea-kluyveri), a genome-scale metabolic model of an organism or community that the file does not name. It holds 6 reactions and 12 genes.
The model file names no subsystems; reactions are grouped by the subsystem or pathway that their identifiers have in BiGG, VMH, KEGG or MetaCyc, so a group may be only a fragment of its pathway.

1. aldehyde dehydrogenase 2 phenylethanol NAD mitochondrial (rxn28356_m0), EC 1.1.1.1, 1.1.1.90
   H plus + NADH + alpha_Tolualdehyde <-> 2_phenylethanol + NAD  (mitochondria)
   Genes: PCCGCIGL_03671 or PCCGCIGL_01252

2. amidase (rxn30348_c0), EC 3.5.1.4
   H2O + 2_Phenylacetamide -> NH4 plus + PACT  (cytosol)
   Genes: PCCGCIGL_07433

3. phenylalanine transaminase (rxn00493_c0), EC 2.6.1.1, 2.6.1.5, 2.6.1.57
   2_Oxoglutarate + L_Phenylalanine <-> L_Glutamate + Phenylpyruvate  (cytosol)
   Genes: PCCGCIGL_04260 or PCCGCIGL_04594

4. Phenylpyruvate decarboxylase (rxn01003_c0), EC 4.1.1.-, 4.1.1.43, 4.1.4.3
   H plus + Phenylpyruvate -> CO2 + alpha_Tolualdehyde  (cytosol)
   Genes: PCCGCIGL_06393 or PCCGCIGL_05670

5. aldehyde dehydrogenase phenylacetaldehyde NAD (rxn01840_c0), EC 1.2.1.39, 1.2.1.5
   H2O + NAD + alpha_Tolualdehyde -> 2 H plus + NADH + PACT  (cytosol)
   Genes: PCCGCIGL_03904

6. aldehyde dehydrogenase 2 phenylethanol NAD (rxn28356_c0), EC 1.1.1.1, 1.1.1.90
   H plus + NADH + alpha_Tolualdehyde -> 2_phenylethanol + NAD  (cytosol)
   Genes: PCCGCIGL_04824 or PCCGCIGL_02261 or PCCGCIGL_02504 or PCCGCIGL_05132